AGORA 1.03 Dermacoccus nishinomiyaensis: Fructose and mannose metabolism
Organism: Dermacoccus nishinomiyaensis
11 reactions and 11 genes.

- GDP + H+ + D-Mannose 1-phosphate => GDP-alpha-D-mannose(2-) + phosphate in the cytosol. Mannose-1-Phosphate Guanylyltransferase (GDP) (EC 2.7.7.22), encoded by g.244937.CDS.2536 or g.244937.CDS.2536.
- D-Mannitol + NAD+ <=> D-Fructose + H+ + NADH in the cytosol. D-mannitol dehydrogenase, encoded by g.244937.CDS.1684.
- ATP + D-Fructose => ADP + D-Fructose 6-phosphate + H+ in the cytosol. Hexokinase (D-Fructose:ATP) (EC 2.7.1.1, 2.7.1.4), encoded by g.244937.CDS.14.
- D-Fructose 6-phosphate + phosphate => Acetyl phosphate + D-Erythrose 4-phosphate + H2O in the cytosol. D-Fructose-6-phosphate D-erythrose-4-phosphate-lyase, encoded by g.244937.CDS.2276.
- D-Mannose 6-phosphate <=> D-Fructose 6-phosphate in the cytosol. Mannose-6-Phosphate Isomerase (EC 5.3.1.8), encoded by g.244937.CDS.2418.
- ATP + D-Fructose => ADP + D-Fructose 1-phosphate + H+ in the cytosol. Ketohexokinase (EC 2.7.1.3), encoded by g.244937.CDS.2030.
- D-Fructose 1-phosphate <=> Dihydroxyacetone phosphate + D-Glyceraldehyde in the cytosol. D-Fructose 1-Phosphate D-Glyceraldehyde-3-Phosphate-Lyase (EC 4.1.2.13), encoded by g.244937.CDS.2153.
- L-Rhamnulose 1-phosphate <=> Dihydroxyacetone phosphate + (S)-lactaldehyde in the cytosol. Rhamnulose-1-phosphate aldolase (EC 4.1.2.19), encoded by g.244937.CDS.2276.
- D-glucose <=> D-Fructose in the cytosol. xylose isomerase (EC 5.3.1.5), encoded by g.244937.CDS.996.
- D-Mannose 1-phosphate <=> D-Mannose 6-phosphate in the cytosol. Phosphomannomutase (EC 5.4.2.8), encoded by g.244937.CDS.2791 or g.244937.CDS.2505.
- NAD+ + D-glucitol => D-Fructose + H+ + NADH in the cytosol. D-Sorbitol Dehydrogenase (D-Fructose Producing) (EC 1.1.1.14, 1.1.1.15), encoded by g.244937.CDS.1547.

Genes: g.244937.CDS.2276, g.244937.CDS.2153, g.244937.CDS.14, g.244937.CDS.2030, g.244937.CDS.2536, g.244937.CDS.2418, g.244937.CDS.1684, g.244937.CDS.2791, g.244937.CDS.2505, g.244937.CDS.1547, g.244937.CDS.996